AGORA2 Staphylococcus aureus M0154: Heme synthesis
Organism: Staphylococcus aureus M0154
10 reactions and 10 genes.

1. glutamate-1-semialdehyde aminotransferase, EC 5.4.3.8
   L-Glutamate 1-semialdehyde <-> 5-Amino-4-oxopentanoate  (cytosol)
   Genes: UG7_RS17325 or UG7_RS16195

2. Porphobilinogen Synthase, EC 4.2.1.24
   2 5-Amino-4-oxopentanoate -> 2 Water + proton + Porphobilinogen  (cytosol)
   Genes: UG7_RS16200

3. Hydroxymethylbilane Synthase, EC 2.5.1.61, 4.3.1.8
   Water + 4 Porphobilinogen -> Hydroxymethylbilane + 4 Ammonium  (cytosol)
   Genes: UG7_RS16210

4. Uroporphyrinogen-Iii Synthase, EC 4.2.1.75
   Hydroxymethylbilane -> Water + Uroporphyrinogen III  (cytosol)
   Genes: UG7_RS16205

5. Uroporphyrinogen Decarboxylase (Uroporphyrinogen Iii), EC 4.1.1.37
   4 proton + Uroporphyrinogen III -> 4 Carbon dioxide + Coproporphyrinogen III  (cytosol)
   Genes: UG7_RS17035

6. Coproporphyrinogen Oxidase (O2 Required), EC 1.3.3.3
   Coproporphyrinogen III + 2 proton + O2 -> 2 Carbon dioxide + 2 Water + Protoporphyrinogen IX  (cytosol)
   Genes: UG7_RS15795

7. protoporphyrin hydrolase, EC 1.3.3.4
   3 O2 + 2 Protoporphyrinogen IX -> 6 Water + 2 Protoporphyrin  (cytosol)
   Genes: UG7_RS17025

8. Ferrochelatase, Cytosol
   Fe2+ + Protoporphyrin -> 2 proton + Protoheme  (cytosol)
   Genes: UG7_RS17030

9. Heme O synthase, EC 2.5.1.-
   Farnesyl diphosphate + Water + Protoheme -> Heme O + Diphosphate  (cytosol)
   Genes: UG7_RS13490

10. uroporphyrinogen decarboxylase (uroporphyrinogen I), EC 4.1.1.37
   UroporphyrinogenI + 4 proton -> 4 Carbon dioxide + Coproporphyrinogen I  (cytosol)
   Genes: UG7_RS17035